filtered-Reactions.tbl (DriesClose/Validation-PaRMMoSaHN): guanosine ribonucleotides de novo biosynthesis
Organism: an organism or community that the file does not name
7 reactions and 3 genes.

1. IMP:NAD+ oxidoreductase (rxn00834_c0), EC 1.1.1.205, 1.2.1.14
   H2O + NAD + IMP ⇌ H+ + NADH + XMP  (cytosol)
   Genes: MAHDIM_01735

2. Xanthosine-5'-phosphate:ammonia ligase (AMP-forming) (rxn00916_c0), EC 6.3.5.2, 6.3.4.1
   ATP + NH3 + XMP → PPi + 3 H+ + AMP + GMP  (cytosol)
   Genes: MAHDIM_08075

3. ATP:GMP phosphotransferase (rxn00239_c0), EC 2.7.4.8
   H+ + ATP + GMP ⇌ ADP + GDP  (cytosol)
   Genes: MAHDIM_11015

4. Xanthosine-5'-phosphate:L-glutamine amido-ligase (AMP-forming) (rxn00917_c0), EC 6.3.5.2, 6.3.4.1
   H2O + ATP + L-Glutamine + XMP → PPi + 3 H+ + L-Glutamate + AMP + GMP  (cytosol)
   Genes: MAHDIM_08075

5. ATP:(d)GMP phosphotransferase (rxn01509_c0), EC 2.7.4.8
   H+ + ATP + dGMP ⇌ ADP + dGDP  (cytosol)
   Genes: MAHDIM_11015

6. 6-thioinosine 5'-monophosphate:NAD+ oxidoreductase (rxn11768_c0), EC 1.1.1.205, 1.2.1.14
   H2O + NAD + 6-Thioinosine 5'-monophosphate ⇌ H+ + NADH + 6-Thioxanthine 5'-monophosphate  (cytosol)
   Genes: MAHDIM_01735

7. 6-thioxanthine 5'-monophosphate:L-glutamine amido-ligase (AMP-forming) (rxn11772_c0), EC 6.3.5.2, 6.3.4.1
   H2O + ATP + L-Glutamine + 6-Thioxanthine 5'-monophosphate → PPi + 3 H+ + L-Glutamate + AMP + 6-Thioguanosine monophosphate  (cytosol)
   Genes: MAHDIM_08075

Genes: MAHDIM_11015, MAHDIM_01735, MAHDIM_08075